One subsystem of blankName (saracardoso/Metabolic_Models), a genome-scale metabolic model of Homo sapiens: 572 reactions and 55 genes (part 4 of 4).

- H+ + NADPH + O2 + cerivastatin-M1 → H2O + NADP+ + cerivastatin-M24 in the endoplasmic reticulum. hydroxylation of cerivastatin-M1 to M24 in hepatocytes (EC 1.14.14.1, 1.14.13.-), encoded by CYP2C8 or CYP3A4. PMID 10976657, 12433802, 9172950, 10976657, 20739906, 9804052, 11129127. Closed in the default model.
- cerivastatin-M24 [endoplasmic reticulum] → cerivastatin-M24 [cytosol]. CRVSM24itr, no gene assigned. Closed in the default model.
- ATP [cytosol] + H2O [cytosol] + cerivastatin-M24 [cytosol] → ADP [cytosol] + H+ [cytosol] + Pi [cytosol] + cerivastatin-M24 [extracellular]. efflux of cerivastatin-M24 into bile, encoded by ABCG2. Closed in the default model.
- cerivastatin-M24 [cytosol] → cerivastatin-M24 [extracellular]. exit of cerivastatin-M24 into hepatic vein, no gene assigned. PMID 10976657. Closed in the default model.
- cerivastatin-M1 [cytosol] → cerivastatin-M1 [extracellular]. exit of cerivastatin-M1 into hepatic vein, no gene assigned. PMID 10976657. Closed in the default model.
- 2 H+ + NADPH + O2 + SAH + cerivastatin-M23 → H2O2 + NADP+ + SAM + cerivastatin-M24 in the endoplasmic reticulum. demethylation of cerivastatin-M23 to M24 in hepatocytes (EC 1.14.14.1, 1.14.13.-), encoded by CYP2C8 or CYP3A4. PMID 10976657, 12433802, 9172950, 10976657, 20739906, 9804052, 11129127. Closed in the default model.
- ATP [cytosol] + H2O [cytosol] + cerivastatin [extracellular] → ADP [cytosol] + H+ [cytosol] + Pi [cytosol] + cerivastatin [cytosol]. cerivastatin uptake by hepatocytes by active transport, no gene assigned. PMID 10976657. Closed in the default model.
- ATP [cytosol] + H2O [cytosol] + cerivastatin [cytosol] → ADP [cytosol] + H+ [cytosol] + Pi [cytosol] + cerivastatin [extracellular]. efflux of cerivastatin by P-gp or BCRP from the enterocytes into lumen (EC 3.6.3.44), encoded by ABCB1 or ABCG2. PMID 20103563. Closed in the default model.
- cerivastatin [extracellular] → cerivastatin [cytosol]. cerivastatin uptake by enterocytes, no gene assigned. PMID 10976657. Closed in the default model.
- cerivastatin [cytosol] → cerivastatin [endoplasmic reticulum]. CRVSitr, no gene assigned. Closed in the default model.
- 2 H+ + NADPH + O2 + SAH + cerivastatin → H2O2 + NADP+ + SAM + cerivastatin-M1 in the endoplasmic reticulum. demethylation of cerivastatin to M1 in hepatocytes (EC 1.14.14.1, 1.14.13.-), encoded by CYP2C8 or CYP3A4. PMID 12433802, 9172950, 10976657, 20739906, 9804052, 11129127. Closed in the default model.
- UDP-glucuronate + cerivastatin-M1 → H+ + UDP + cerivastatin-M1-glucuronide in the endoplasmic reticulum. glucuronidation of cerivastatin-M1 (EC 2.4.1.17), encoded by UGT1A1 or UGT1A3. PMID 9172950, 11950779, 15801541.
- H2O + cerivastatin-M1-glucuronide → glucuronate + cerivastatin-M1 in the endoplasmic reticulum. beta-glucuronidase of cerivastatin-M1-glucuronide to M1 form (EC 3.2.1.31), encoded by GUSB. PMID 9172950, 11950779, 15801541.
- SAM + cerivastatin-M1-glucuronide → glucuronate + H+ + SAH + cerivastatin-M22 in the endoplasmic reticulum. spontaneous conversion of glucuronide to cerivastatin-M22 in hepatocytes, no gene assigned. PMID 9172950, 11950779, 15801541. Closed in the default model.
- cerivastatin-M22 [endoplasmic reticulum] → cerivastatin-M22 [cytosol]. CRVSM22itr, no gene assigned. Closed in the default model.
- H+ + H2O + SAH + cerivastatin-M22 → SAM + cerivastatin-M1 in the cytosol. de-lactonization of cerivastatin-M22 to cerivastatin-M1 in hepatocytes, no gene assigned. PMID 9172950, 11950779, 15801541. Closed in the default model.
- ATP [cytosol] + H2O [cytosol] + cerivastatin-M1 [cytosol] → ADP [cytosol] + H+ [cytosol] + Pi [cytosol] + cerivastatin-M1 [extracellular]. efflux of cerivastatin-M1 into bile, encoded by ABCG2. Closed in the default model.
- H+ + NADPH + O2 + cerivastatin → H2O + NADP+ + cerivastatin-M23 in the endoplasmic reticulum. hydroxylation of cerivastatin to M23 in hepatocytes (EC 1.14.14.1), encoded by CYP2C8. PMID 12433802, 9172950, 10976657, 20739906, 9804052, 11129127. Closed in the default model.
- UDP-glucuronate + cerivastatin-M23 → H+ + UDP + cerivastatin-M23-glucuronide in the endoplasmic reticulum. glucuronidation of cerivastatin-M23 (EC 2.4.1.17), encoded by UGT1A1 or UGT1A3. PMID 9172950, 11950779, 15801541.
- H2O + cerivastatin-M23-glucuronide → glucuronate + cerivastatin-M23 in the endoplasmic reticulum. beta-glucuronidase of cerivastatin-M23-glucuronide to M23 form (EC 3.2.1.31), encoded by GUSB. PMID 9172950, 11950779, 15801541.
- SAM + cerivastatin-M23-glucuronide → glucuronate + H+ + SAH + cerivastatin-M31 in the endoplasmic reticulum. spontaneous conversion of glucuronide to cerivastatin-M31 in hepatocytes, no gene assigned. PMID 9172950, 11950779, 15801541. Closed in the default model.
- HCO3- [cytosol] + cerivastatin [extracellular] → HCO3- [extracellular] + cerivastatin [cytosol]. cerivastatin uptake by hepatocytes, encoded by SLCO1B1. Closed in the default model.
- cyclosporine [extracellular] ⇌ cyclosporine [cytosol]. uptake of cyclosporine by the enterocytes, no gene assigned. PMID 1540489.
- ATP [cytosol] + H2O [cytosol] + cyclosporine [cytosol] → ADP [cytosol] + H+ [cytosol] + Pi [cytosol] + cyclosporine [extracellular]. efflux of cyclosporine by P-gp from the enterocytes into lumen (EC 3.6.3.44), encoded by ABCB1. PMID 20103563.
- cyclosporine [cytosol] → cyclosporine [endoplasmic reticulum]. CSAitr, no gene assigned. Closed in the default model.
- CoA + H2O + NAD+ + fluvastatin → acetyl-CoA + H+ + H2O2 + NADH + deoxy-fluvastatin-dinor in the peroxisome. formation of deoxy-fluvastatin-dinor (EC 1.3.3.6, 4.2.1.17, 1.1.1.35, 2.3.1.16), encoded by ACAA1 or EHHADH or HSD17B4 or ACOX1. PMID 9804052, 8104114. Closed in the default model.
- 4 H+ + NADPH + O2 + 3 SAH + fluvastatin → H2O2 + NADP+ + 3 SAM + N-desisopropyl-fluvastatin in the endoplasmic reticulum. oxidation of fluvastatin to N-desisopropyl-fluvastatin in hepatocytes (EC 1.14.13.-), encoded by CYP2C9. PMID 10064574, 11368292, 8104114, 9804052. Closed in the default model.
- ATP [cytosol] + H2O [cytosol] + dehydro-gliclazide [cytosol] → ADP [cytosol] + H+ [cytosol] + Pi [cytosol] + dehydro-gliclazide [extracellular]. excretion of dehydro-gliclazide into bile, no gene assigned. PMID 1794262. Closed in the default model.
- NADP+ + Gliclazide → H+ + NADPH + dehydro-gliclazide in the cytosol. dehydrogenation of gliclazide to dehydro-gliclazide in hepatocytes, no gene assigned. PMID 8825191. Closed in the default model.
- dehydro-gliclazide [cytosol] → dehydro-gliclazide [extracellular]. excretion of dehydro-gliclazide into hepatic vein, no gene assigned. PMID 8825191. Closed in the default model.
- 6 H+ + NADPH + 5 SAH + pravastatin → 2 H2O + NADP+ + 5 SAM + desacyl dehydro-pravastatin in the endoplasmic reticulum. oxidation of pravastatin to desacyl pravastatin in hepatocytes (EC 1.14.13.-), encoded by CYP3A4. PMID 9929499, 1680649, 9804052, 11192474. Closed in the default model.
- desacyl dehydro-pravastatin [endoplasmic reticulum] → desacyl dehydro-pravastatin [cytosol]. DSPVSitr, no gene assigned. Closed in the default model.
- ATP [cytosol] + H2O [cytosol] + desacyl dehydro-pravastatin [cytosol] → ADP [cytosol] + H+ [cytosol] + Pi [cytosol] + desacyl dehydro-pravastatin [extracellular]. efflux of desacyl dehydro-pravastatin into bile, encoded by ABCC2 or ABCB11 or ABCG2. PMID 16714062, 17177112. Closed in the default model.
- desacyl dehydro-pravastatin [cytosol] → desacyl dehydro-pravastatin [extracellular]. exit of desacyl dehydro-pravastatin into hepatic vein, no gene assigned. PMID 1680649, 11192473, 9804052, 16714062, 18563955. Closed in the default model.
- 3 H+ + O2 + 3 SAH + Tacrolimus → 3 SAM + 31-O-Desmethyl,19-Hydroxy,37, 39-Epoxy-tacrolimus in the endoplasmic reticulum. formation of epoxy derivative of tacrolimus in hepatocytes, no gene assigned. PMID 12190331, 7536652, 17965516, 16501005. Closed in the default model.
- UDP-glucuronate + fluvastatin → H+ + UDP + fluvstatin-glucuronide in the endoplasmic reticulum. glucuronidation of fluvastatin, no gene assigned. PMID 15801541, 11950779, 8104114. Closed in the default model.
- fluvstatin-glucuronide → glucuronate + trans-lactone-fluvastatin in the endoplasmic reticulum. spontaneous conversion of glucuronide to trans-lactone-fluvastatin in hepatocytes, no gene assigned. PMID 15801541, 11950779, 8104114. Closed in the default model.
- H2O + trans-lactone-fluvastatin → fluvastatin in the endoplasmic reticulum. hydrolysis of lactone to fluvastatin in hepatocytes, no gene assigned. PMID 15801541, 11950779, 8104114. Closed in the default model.
- trans-lactone-fluvastatin [endoplasmic reticulum] → trans-lactone-fluvastatin [cytosol]. TLACFVSitr, no gene assigned. Closed in the default model.
- trans-lactone-fluvastatin [cytosol] → trans-lactone-fluvastatin [extracellular]. exit of trans-lactone-fluvastatin into hepatic vein for excretion in urine, no gene assigned. PMID 8104114, 11368292. Closed in the default model.
- ATP [cytosol] + H2O [cytosol] + fluvastatin [cytosol] → ADP [cytosol] + H+ [cytosol] + Pi [cytosol] + fluvastatin [extracellular]. efflux of fluvastatin into bile for excretion into faeces, no gene assigned. Closed in the default model.
- HCO3- [cytosol] + fluvastatin [extracellular] → HCO3- [extracellular] + fluvastatin [cytosol]. uptake of fluvastatin by enterocytes, encoded by SLCO2B1. Closed in the default model.
- fluvastatin [cytosol] → fluvastatin [extracellular]. efflux of fluvastatin from enterocytes into portal blood, no gene assigned. PMID 11368292. Closed in the default model.
- fluvastatin → threo-isomer of fluvastain in the cytosol. threo isomer formation of fluvastatin, no gene assigned. PMID 8104114. Closed in the default model.
- threo-isomer of fluvastain [cytosol] → threo-isomer of fluvastain [extracellular]. exit of threo-isomer of fluvastain into hepatic vein for excretion in urine, no gene assigned. PMID 8104114, 11368292. Closed in the default model.
- fluvastatin [cytosol] → fluvastatin [peroxisome]. FVSitx, no gene assigned. Closed in the default model.
- ATP + CoA + fluvastatin → AMP + PPi + fluvastatin-CoA form in the cytosol. FVSCOAhc, no gene assigned. Closed in the default model.
- fluvastatin-CoA form [cytosol] → fluvastatin-CoA form [peroxisome]. FVSCOAitx, no gene assigned. Closed in the default model.
- 4 CoA + 2 H2O + 4 NAD+ + NADPH + 2 O2 + fluvastatin-CoA form → 4 acetyl-CoA + 3 H+ + 2 H2O2 + 4 NADH + NADP+ + des-isoproylpropionic-acid-fluvastatin-CoA in the peroxisome. beta oxidation (4 cycles) & CYP oxidation of fluvastatin-CoA to des-isoproylpropionic-acid-fluvastatin-CoA in hepatocytes (EC 1.3.3.6, 4.2.1.17, 1.1.1.35, 2.3.1.16, 1.14.13.-), encoded by ACAA1 or EHHADH or HSD17B4 or CYP2C9 or ACOX1. PMID 9804052, 8104114. Closed in the default model.
- des-isoproylpropionic-acid-fluvastatin-CoA [peroxisome] → des-isoproylpropionic-acid-fluvastatin-CoA [cytosol]. PROFVSCOAitx, no gene assigned. Closed in the default model.
- H2O + 2 SAM + des-isoproylpropionic-acid-fluvastatin-CoA → CoA + 2 H+ + 2 SAH + des-isoproylpropionic-acid-fluvastatin in the cytosol. thioesterase/ hydrolase for release of des-isoproylpropionic-acid-fluvastatin in hepatocytes, no gene assigned. PMID 9804052, 8104114. Closed in the default model.
- des-isoproylpropionic-acid-fluvastatin [cytosol] → des-isoproylpropionic-acid-fluvastatin [extracellular]. exit of des-isoproylpropionic-acid-fluvastatin into hepatic vein, no gene assigned. PMID 8104114, 11368292. Closed in the default model.
- fluvastatin [cytosol] → fluvastatin [endoplasmic reticulum]. FVSitr, no gene assigned. Closed in the default model.
- ATP [cytosol] + H2O [cytosol] + Gliclazide [cytosol] → ADP [cytosol] + H+ [cytosol] + Pi [cytosol] + Gliclazide [extracellular]. excretion of gliclazide into bile, no gene assigned. PMID 1794262. Closed in the default model.
- Gliclazide [extracellular] → Gliclazide [cytosol]. uptake of gliclazide into enterocytes, no gene assigned. PMID 18844675, 1794262. Closed in the default model.
- Gliclazide [cytosol] → Gliclazide [endoplasmic reticulum]. GLZitr, no gene assigned. Closed in the default model.
- H+ + NADPH + O2 + Gliclazide → H2O + NADP+ + Methyl-hydroxy-gliclazide in the endoplasmic reticulum. oxidation of gliclazide to methyl-hydroxy-gliclazide in hepatocytes (EC 1.14.13.-, 1.14.14.1), encoded by CYP2C18 or CYP2C9 or CYP2C19. PMID 18204476, 1794262, 17517049, 8825191, 3984386. Closed in the default model.
- Methyl-hydroxy-gliclazide [endoplasmic reticulum] → Methyl-hydroxy-gliclazide [cytosol]. MHGLZitr, no gene assigned. Closed in the default model.
- ATP [cytosol] + H2O [cytosol] + Methyl-hydroxy-gliclazide [cytosol] → ADP [cytosol] + H+ [cytosol] + Pi [cytosol] + Methyl-hydroxy-gliclazide [extracellular]. excretion of Methyl-hydroxy-gliclazide into bile, no gene assigned. PMID 1794262. Closed in the default model.
- Methyl-hydroxy-gliclazide [cytosol] → Methyl-hydroxy-gliclazide [extracellular]. excretion of Methyl-hydroxy-gliclazide into hepatic vein, no gene assigned. PMID 8825191. Closed in the default model.
- O2 + Losartan → H+ + H2O + Losartan-E3174/ losartan-M6 in the endoplasmic reticulum. oxidation of losartan to active metabolite EXP3174 (M6) in hepatocytes (EC 1.14.13.-), encoded by CYP2C9 or CYP3A4. PMID 16029066, 7736913, 1352222, 8529329, 7736926, 11408373. Closed in the default model.
- UDP-glucuronate + Losartan-E3174/ losartan-M6 → UDP + Losartan-M4 (glucuronide derivative) in the endoplasmic reticulum. glucuronidation of losartan-M6 to losartan-M4 in hepatocytes, no gene assigned. PMID 16029066, 1352222, 18378273. Closed in the default model.
- Losartan-E3174/ losartan-M6 [endoplasmic reticulum] → Losartan-E3174/ losartan-M6 [cytosol]. LST4EXPitr, no gene assigned. Closed in the default model.
- chloride [cytosol] + Losartan-E3174/ losartan-M6 [extracellular] → chloride [extracellular] + Losartan-E3174/ losartan-M6 [cytosol]. uptake of Losartan-E3174 into hepatocytes, no gene assigned. PMID 12024214. Closed in the default model.
- chloride [extracellular] + Torasemide-M1 [cytosol] → chloride [cytosol] + Torasemide-M1 [extracellular]. efflux of Torasemide-M1 into hepatic vein, no gene assigned. PMID 9474471. Closed in the default model.
- chloride [cytosol] + Losartan-N2-glucuronide / Losartan-M7 [extracellular] → chloride [extracellular] + Losartan-N2-glucuronide / Losartan-M7 [cytosol]. uptake of Losartan-N2-glucuronide / Losartan-M7 into hepatocytes, no gene assigned. PMID 12024214. Closed in the default model.
- chloride [extracellular] + Torasemide-M3 [cytosol] → chloride [cytosol] + Torasemide-M3 [extracellular]. efflux of Torasemide-M3 into hepatic vein, no gene assigned. PMID 9474471. Closed in the default model.
- chloride [cytosol] + Losartan [extracellular] → chloride [extracellular] + Losartan [cytosol]. uptake of losartan via antiport into enterocytes, no gene assigned. PMID 12024214. Closed in the default model.
- chloride [extracellular] + Torasemide-M5 [cytosol] → chloride [cytosol] + Torasemide-M5 [extracellular]. efflux of Torasemide-M5 into hepatic vein, no gene assigned. PMID 9474471. Closed in the default model.
- chloride [extracellular] + Torasemide [cytosol] → chloride [cytosol] + Torasemide [extracellular]. efflux of Torasemide into hepatic vein, no gene assigned. PMID 9474471. Closed in the default model.
- HCO3- [cytosol] + Torasemide [extracellular] → HCO3- [extracellular] + Torasemide [cytosol]. uptake of torasemide into enterocytes via antiport, no gene assigned. Closed in the default model.
- Torasemide [cytosol] → Torasemide [endoplasmic reticulum]. TMDitr, no gene assigned. Closed in the default model.
- H+ + NADPH + O2 + Torasemide → H2O + NADP+ + Torasemide-M1 in the endoplasmic reticulum. tolyl methylhydroxylation of torasemide in hepatocytes (EC 1.14.13.-), encoded by CYP2C9. PMID 7891318, 9474471, 15592327, 16969365, 19442083. Closed in the default model.
- O2 + Torasemide-M1 → H+ + H2O + Torasemide-M5 in the endoplasmic reticulum. oxidation of torasemide-M1 to M5 in hepatocytes (EC 1.14.13.-), encoded by CYP2C9. PMID 7891318, 9474471, 15592327, 16969365, 19442083. Closed in the default model.
- Torasemide-M1 [endoplasmic reticulum] → Torasemide-M1 [cytosol]. TMDM1itr, no gene assigned. Closed in the default model.
- H+ + NADPH + O2 + Torasemide → H2O + NADP+ + Torasemide-M3 in the endoplasmic reticulum. hydroxylation of torasemide to torasemide-M3 in hepatocytes, no gene assigned. PMID 7891318, 9474471, 15592327, 16969365, 19442083. Closed in the default model.
- AKG [cytosol] + Na+ [extracellular] + Torasemide [extracellular] → AKG [extracellular] + Na+ [cytosol] + Torasemide [cytosol]. uptake of torasemide into hepatocytes via OAT1, encoded by SLC22A6. PMID 15039295, 16934049, 15592327, 10919840. Closed in the default model.
- Torasemide [extracellular] → Torasemide [cytosol]. uptake of torasemide into enterocytes via diffusion, no gene assigned. Closed in the default model.
- ATP [cytosol] + H2O [cytosol] + Losartan [cytosol] → ADP [cytosol] + H+ [cytosol] + Pi [cytosol] + Losartan [extracellular]. efflux of losartan by P-gp from the enterocytes into lumen (EC 3.6.3.44), encoded by ABCB1. PMID 20103563.
- Losartan [extracellular] ⇌ Losartan [cytosol]. uptake of losartan via diffusion into enterocytes, no gene assigned. PMID 10725273, 18824524.
- Losartan [cytosol] → Losartan [endoplasmic reticulum]. LSTNitr, no gene assigned. Closed in the default model.
- UDP-glucuronate + Losartan → UDP + Losartan-N1-glucuronide in the endoplasmic reticulum. formation of losartan-N1-glucuronide in hepatocytes (EC 2.4.1.17), encoded by UGT1A10. PMID 18378273. Closed in the default model.
- H+ + NADPH + O2 + Losartan → H2O + NADP+ + Losartan-M1 in the endoplasmic reticulum. oxidation of losartan to Losartan-M1 in hepatocytes (EC 1.14.13.-), encoded by CYP2C9 or CYP3A4. PMID 16029066, 1352222, 18378273. Closed in the default model.
- H+ + NADPH + O2 + Losartan → H2O + NADP+ + Losartan-M2 in the endoplasmic reticulum. oxidation of losartan to Losartan-M2 in hepatocytes (EC 1.14.13.-), encoded by CYP2C9 or CYP3A4. PMID 16029066, 1352222, 18378273. Closed in the default model.
- H+ + NADPH + O2 + Losartan → H2O + NADP+ + Losartan-M5 in the endoplasmic reticulum. oxidation of losartan to Losartan-M5 in hepatocytes (EC 1.14.13.-), encoded by CYP2C9 or CYP3A4. PMID 16029066, 1352222, 18378273. Closed in the default model.
- UDP-glucuronate + Losartan → UDP + Losartan-N2-glucuronide / Losartan-M7 in the endoplasmic reticulum. glucuronidation of losartan to losartan-M7/Losartan-N2-glucuronide in hepatocytes (EC 2.4.1.17), encoded by UGT2B7 or UGT2B17 or UGT1A9 or UGT1A1 or UGT1A8 or UGT1A10 or UGT1A3 or UGT1A7 or UGT1A4. PMID 16029066, 1352222, 18378273. Closed in the default model.
- Losartan-N2-glucuronide / Losartan-M7 [endoplasmic reticulum] → Losartan-N2-glucuronide / Losartan-M7 [cytosol]. LSTNM7itr, no gene assigned. Closed in the default model.
- ATP + lovastatin-hydroxyacid form → AMP + PPi + lovastatin lactone form in the cytosol. reconversion of open acid form to lactone form of lovastatin, no gene assigned. PMID 11560866, 7905377, 11950779. Closed in the default model.
- H2O + lovastatin lactone form → H+ + lovastatin-hydroxyacid form in the cytosol. conversion of pro-durg lovastatin to active hydroxyacid form in hepatocytes (EC 3.1.1.2), encoded by PON3. PMID 9929499, 15772423, 1929403.
- ATP [cytosol] + H2O [cytosol] + lovastatin-hydroxyacid form [cytosol] → ADP [cytosol] + H+ [cytosol] + Pi [cytosol] + lovastatin-hydroxyacid form [extracellular]. efflux of lovastatin acid by P-gp from the enterocytes into lumen (EC 3.6.3.44), encoded by ABCB1. PMID 20103563.
- lovastatin-hydroxyacid form [cytosol] → lovastatin-hydroxyacid form [endoplasmic reticulum]. LVSTACIDitr, no gene assigned. Closed in the default model.
- H+ + NADPH + O2 + lovastatin-hydroxyacid form → H2O + NADP+ + 6'-beta-hydroxy-lovastatin-acid form in the endoplasmic reticulum. hydroxylation of lovastatin-hydroxyacid form to 6-beta-hydroxy-lovastatin-acid form (EC 1.14.13.-, 1.14.14.1), encoded by CYP3A5 or CYP2C8 or CYP3A4. PMID 15998357. Closed in the default model.
- 6'-beta-hydroxy-lovastatin-acid form [endoplasmic reticulum] → 6'-beta-hydroxy-lovastatin-acid form [cytosol]. 6HLVSTACIDitr, no gene assigned. Closed in the default model.
- H+ + NADPH + O2 + lovastatin-hydroxyacid form → 2 H2O + NADP+ + 6'-exomethylene-lovastatin-acid form in the endoplasmic reticulum. hydroxylation of lovastatin-hydroxyacid form to 6-beta-hydroxy-lovastatin-acid form (EC 1.14.13.-, 1.14.14.1), encoded by CYP3A5 or CYP2C8 or CYP3A4. PMID 15998357. Closed in the default model.
- 6'-exomethylene-lovastatin-acid form [endoplasmic reticulum] → 6'-exomethylene-lovastatin-acid form [cytosol]. 6MELVACIDitr, no gene assigned. Closed in the default model.
- ATP [cytosol] + H2O [cytosol] + lovastatin lactone form [cytosol] → ADP [cytosol] + H+ [cytosol] + Pi [cytosol] + lovastatin lactone form [extracellular]. efflux of lovastatin lactone by P-gp from the enterocytes into lumen (EC 3.6.3.44), encoded by ABCB1. PMID 20103563.
- lovastatin lactone form [extracellular] ⇌ lovastatin lactone form [cytosol]. uptake of lovastatin by enterocytes, no gene assigned. PMID 16714062.
- lovastatin lactone form [cytosol] → lovastatin lactone form [endoplasmic reticulum]. LVSTitr, no gene assigned. Closed in the default model.
- H+ + NADPH + O2 + lovastatin lactone form → H2O + NADP+ + 3''-hydroxy-lovastatin lactone form in the endoplasmic reticulum. oxidation of lovastatin to 3-hydroxy-lovastatin in hepatocytes (EC 1.14.13.-, 1.14.14.1), encoded by CYP3A5 or CYP2C8 or CYP3A4. PMID 1929403, 15998357, 11029845. Closed in the default model.
- 3''-hydroxy-lovastatin lactone form [endoplasmic reticulum] → 3''-hydroxy-lovastatin lactone form [cytosol]. 3HLVSTitr, no gene assigned. Closed in the default model.
- H+ + NADPH + O2 + lovastatin lactone form → H2O + NADP+ + 6'-beta-hydroxy-lovastatin lactone form in the endoplasmic reticulum. oxidation of lovastatin to 6-beta-hydroxy-lovastatin in hepatocytes (EC 1.14.13.-, 1.14.14.1), encoded by CYP3A5 or CYP2C8 or CYP3A4. PMID 1929403, 15998357, 11029845. Closed in the default model.
- 6'-beta-hydroxy-lovastatin lactone form [endoplasmic reticulum] → 6'-beta-hydroxy-lovastatin lactone form [cytosol]. 6HLVSTitr, no gene assigned. Closed in the default model.
- H+ + NADPH + O2 + lovastatin lactone form → 2 H2O + NADP+ + 6'-exomethylene-lovastatin lactone form in the endoplasmic reticulum. oxidation of lovastatin to 6-exomethylene-lovastatin in hepatocytes (EC 1.14.13.-, 1.14.14.1), encoded by CYP3A5 or CYP2C8 or CYP3A4. PMID 1929403, 15998357, 11029845. Closed in the default model.
- 6'-exomethylene-lovastatin lactone form [endoplasmic reticulum] → 6'-exomethylene-lovastatin lactone form [cytosol]. 6MELVSTitr, no gene assigned. Closed in the default model.
- Midazolam-glucuronide [cytosol] → Midazolam-glucuronide [extracellular]. efflux of midazolam-glucuronide into hepatic vein, no gene assigned. PMID 18256203, 7199324. Closed in the default model.
- Midazolam [extracellular] ⇌ Midazolam [cytosol]. uptake of midazolam by enterocytes, no gene assigned. PMID 17498391.
- ATP [cytosol] + H2O [cytosol] + Midazolam [cytosol] → ADP [cytosol] + H+ [cytosol] + Pi [cytosol] + Midazolam [extracellular]. efflux of midazolam by P-gp from the enterocytes into lumen (EC 3.6.3.44), encoded by ABCB1. PMID 12751631.
- Midazolam [cytosol] → Midazolam [endoplasmic reticulum]. MDZitr, no gene assigned. Closed in the default model.
- UDP-glucuronate + Midazolam → UDP + Midazolam-glucuronide in the endoplasmic reticulum. MDZGLChr, no gene assigned. Closed in the default model.
- Midazolam-glucuronide [endoplasmic reticulum] → Midazolam-glucuronide [cytosol]. MDZGLCitr, no gene assigned. Closed in the default model.
- ATP [cytosol] + H2O [cytosol] + pitavastatin [cytosol] → ADP [cytosol] + H+ [cytosol] + Pi [cytosol] + pitavastatin [extracellular]. efflux of pitavastatin by BCRP from the enterocytes into lumen, encoded by ABCG2. Closed in the default model.
- HCO3- [cytosol] + pitavastatin [extracellular] → HCO3- [extracellular] + pitavastatin [cytosol]. uptake of pitavastatin by enterocytes, encoded by SLCO1A2 or SLCO2B1. Closed in the default model.
- pitavastatin [cytosol] → pitavastatin [extracellular]. efflux of pitavastatin from enterocytes into portal blood, no gene assigned. PMID 17721009, 17657716, 17086094. Closed in the default model.
- pitavastatin [cytosol] → pitavastatin [endoplasmic reticulum]. PTVSTitr, no gene assigned. Closed in the default model.
- 2 UDP-glucuronate + pitavastatin → 2 UDP + pitavastatin-glucuronide in the endoplasmic reticulum. glucuronidation of pitavastatin in hepatocytes (EC 2.4.1.17), encoded by UGT1A6 or UGT2B7 or UGT1A1 or UGT1A3 or UGT1A4. PMID 12519692, 15801541, 11950779. Closed in the default model.
- pitavastatin-glucuronide → 2 glucuronate + pitavastatin-lactone in the endoplasmic reticulum. spontaneous conversion of glucuronide to lactone form of pitavastatin in hepatocytes, no gene assigned. PMID 12519692, 15801541, 11950779. Closed in the default model.
- 2 H2O + pitavastatin-lactone → 2 H+ + pitavastatin in the endoplasmic reticulum. hydrolysis of latone to free acid form of pitavastatin in hepatocytes (EC 3.1.1.2), encoded by PON3. PMID 12519692, 15801541, 11950779. Closed in the default model.
- H+ + NADPH + 2 O2 + pitavastatin → H2O2 + NADP+ + pitavastatin-M13 in the endoplasmic reticulum. oxidation of pitavastatin to pitavastatin-M13 in hepatocytes (EC 1.14.13.-, 1.14.14.1), encoded by CYP2C9 or CYP2C8. PMID 12519692, 10077432. Closed in the default model.
- pitavastatin-M13 [endoplasmic reticulum] → pitavastatin-M13 [cytosol]. PTVSTM13itr, no gene assigned. Closed in the default model.
- pitavastatin-M13 [cytosol] → pitavastatin-M13 [extracellular]. PTVSTM13te, no gene assigned. Closed in the default model.
- O2 + pitavastatin → 2 H2O + pitavastatin-M3 in the endoplasmic reticulum. oxidation of pitavastatin to pitavastatin-M3 in hepatocytes (EC 1.14.13.-), encoded by CYP3A4. PMID 12519692, 10077432. Closed in the default model.
- pitavastatin-lactone [endoplasmic reticulum] → pitavastatin-lactone [cytosol]. PTVSTLACitr, no gene assigned. Closed in the default model.
- pitavastatin-lactone [cytosol] → pitavastatin-lactone [extracellular]. exit of pravastatin-lactone into hepatic vein, no gene assigned. PMID 12519692, 22356292. Closed in the default model.
- ATP [cytosol] + H2O [cytosol] + pravastatin [cytosol] → ADP [cytosol] + H+ [cytosol] + Pi [cytosol] + pravastatin [extracellular]. pravastatin efflux into lumen for excretion into feces, encoded by ABCC2 or ABCG2. PMID 17177112. Rhea 63909, 63908. Closed in the default model.
- H+ [extracellular] + pravastatin [extracellular] → H+ [cytosol] + pravastatin [cytosol]. uptake of pravastatin by enterocytes via proton coupled mechanism, no gene assigned. PMID 11192473, 1680649, 11192473. Closed in the default model.
- pravastatin [cytosol] → pravastatin [extracellular]. pravastatin exit into portal blood, no gene assigned. PMID 11192473. Closed in the default model.
- HCO3- [cytosol] + pravastatin [extracellular] → HCO3- [extracellular] + pravastatin [cytosol]. uptake of pravastatin by enterocytes, encoded by SLCO2B1. PMID 12724351. Closed in the default model.
- pravastatin [cytosol] → pravastatin [endoplasmic reticulum]. PVSitr, no gene assigned. Closed in the default model.
- UDP-glucuronate + pravastatin → H+ + UDP + pravastatin glucuronide in the endoplasmic reticulum. glucuronidation of pravastatin in hepatocytes, no gene assigned. PMID 1680649, 11950779. Closed in the default model.
- pravastatin glucuronide [endoplasmic reticulum] → pravastatin glucuronide [cytosol]. PVSGLUCitr, no gene assigned. Closed in the default model.
- ATP [cytosol] + H2O [cytosol] + pravastatin glucuronide [cytosol] → ADP [cytosol] + H+ [cytosol] + Pi [cytosol] + pravastatin glucuronide [extracellular]. efflux of pravastatin glucuronide into bile, encoded by ABCC2 or ABCB11 or ABCG2. PMID 16714062, 17177112. Closed in the default model.
- pravastatin glucuronide [cytosol] → pravastatin glucuronide [extracellular]. exit of pravastatin glucuronide into hepatic vein, no gene assigned. PMID 1680649, 11192473, 9804052, 16714062, 18563955. Closed in the default model.
- 2 H+ + 2 NADPH + 2 O2 + pravastatin → H2O2 + 2 NADP+ + triol metabolite of pravastatin in the endoplasmic reticulum. formation of triol metabolite of pravastatin in hepatocytes (EC 1.14.13.-), encoded by CYP3A4. PMID 9929499, 1680649, 9804052, 11192474. Closed in the default model.
- triol metabolite of pravastatin [endoplasmic reticulum] → triol metabolite of pravastatin [cytosol]. TRIPVSitr, no gene assigned. Closed in the default model.
- ATP [cytosol] + H2O [cytosol] + triol metabolite of pravastatin [cytosol] → ADP [cytosol] + H+ [cytosol] + Pi [cytosol] + triol metabolite of pravastatin [extracellular]. efflux of triol metabolite of pravastatin into bile, encoded by ABCC2 or ABCB11 or ABCG2. PMID 16714062, 17177112. Closed in the default model.
- triol metabolite of pravastatin [cytosol] → triol metabolite of pravastatin [extracellular]. exit of triol metabolite of pravastatin into hepatic vein, no gene assigned. PMID 1680649, 11192473, 9804052, 16714062, 18563955. Closed in the default model.
- ATP [cytosol] + H2O [cytosol] + simvastatin dihydroxy acid form [cytosol] → ADP [cytosol] + H+ [cytosol] + Pi [cytosol] + simvastatin dihydroxy acid form [extracellular]. efflux of simvastatin dihydroxy acid form into bile, encoded by ABCB1.
- simvastatin dihydroxy acid form [cytosol] ⇌ simvastatin dihydroxy acid form [extracellular]. efflux of simvastatin dihydroxy acid form into hepatic vein, no gene assigned. PMID 1971563.
- H2O + simvastatin-acyl-glucuronide → glucuronate + H+ + simvastatin dihydroxy acid form in the endoplasmic reticulum. beta-glucuronidation of simvastatin-acyl-glucuronide to simvastatin dihydroxy acid form (EC 3.2.1.31), encoded by GUSB. PMID 11950779.
- UDP-glucuronate + simvastatin dihydroxy acid form → UDP + simvastatin-acyl-glucuronide in the endoplasmic reticulum. glucuronidation of the open acid form of simvastatin (EC 2.4.1.17), encoded by UGT1A1 or UGT1A3. PMID 11950779.
- simvastatin-acyl-glucuronide → glucuronate + simvastatin lactone form in the endoplasmic reticulum. spontaneous conversion of glucuronide to lactone form of simvastatin, no gene assigned. PMID 11950779. Closed in the default model.
- ATP [cytosol] + H2O [cytosol] + simvastatin lactone form [cytosol] → ADP [cytosol] + H+ [cytosol] + Pi [cytosol] + simvastatin lactone form [extracellular]. efflux of simvastatin by P-gp from the enterocytes into lumen (EC 3.6.3.44), encoded by ABCB1. PMID 15616150.
- simvastatin lactone form [extracellular] ⇌ simvastatin lactone form [cytosol]. uptake of simvastatin by enterocytes, no gene assigned. PMID 16714062.
- H2O + simvastatin lactone form → H+ + simvastatin dihydroxy acid form in the cytosol. conversion of simvastatin pro-drug to active form (EC 3.1.1.2), encoded by PON3. PMID 1976071, 9321523, 1971563, 11950779. Closed in the default model.
- ATP + simvastatin dihydroxy acid form → AMP + PPi + simvastatin lactone form in the cytosol. conversion of open acid form to lactone form of simvastatin, no gene assigned. PMID 11950779. Closed in the default model.
- simvastatin lactone form [cytosol] → simvastatin lactone form [endoplasmic reticulum]. SMVitr, no gene assigned. Closed in the default model.
- simvastatin dihydroxy acid form [cytosol] → simvastatin dihydroxy acid form [endoplasmic reticulum]. SMVACIDitr, no gene assigned. Closed in the default model.
- HCO3- [cytosol] + simvastatin lactone form [extracellular] → HCO3- [extracellular] + simvastatin lactone form [cytosol]. uptake of simvastatin by hepatocytes, encoded by SLCO1B1. PMID 21245207, 19785645, 21942630. Closed in the default model.
- Tacrolimus [extracellular] ⇌ Tacrolimus [cytosol]. uptake of tacrolimus by enterocytes, no gene assigned. PMID 12676880.
- ATP [cytosol] + H2O [cytosol] + Tacrolimus [cytosol] → ADP [cytosol] + H+ [cytosol] + Pi [cytosol] + Tacrolimus [extracellular]. efflux of tacrolimus into intestinal lumen by P-gp, encoded by ABCB1.
- Tacrolimus [cytosol] → Tacrolimus [endoplasmic reticulum]. TACRitr, no gene assigned. Closed in the default model.

Subsystem: Drug metabolism